One subsystem of Lactobacillus reuteri strain 114q (Tjmoutinho/Lactobacillus), a genome-scale metabolic model of Limosilactobacillus reuteri: 4 reactions and 2 genes.
The model file names no subsystems; reactions are grouped by the subsystem or pathway that their identifiers have in BiGG, VMH, KEGG or MetaCyc, so a group may be only a fragment of its pathway.

1. rxn07875, EC 1.2.1.-, 1.2.1.86
   H2O + NAD + Geranial <-> NADH + 2 H+ + Geranic acid  (cytosol)
   Genes: 1598_._327_._peg_._981

2. rxn07876, EC 1.2.1.-
   H2O + NAD + (R)-(+)-Citronellal <-> NADH + 2 H+ + Citronellate  (cytosol)
   Genes: 1598_._327_._peg_._981

3. rxn07885, EC 1.2.1.-
   H2O + NAD + (S)-(-)-Citronellal <-> NADH + 2 H+ + Citronellate  (cytosol)
   Genes: 1598_._327_._peg_._981

4. 3-hydroxy-5-methylhex-4-enoyl-CoA:NAD+ oxidoreductase, EC 1.1.1.35
   NAD + 3-Hydroxy-5-methylhex-4-enoyl-CoA <-> NADH + H+ + 5-Methyl-3-oxo-4-hexenoyl-CoA  (cytosol)
   Genes: 1598_._327_._peg_._2065

Subsystem: Geraniol degradation